Sterol Metabolism in Staphylococcus aureus subsp. aureus N315
Subsystem of Published model iSB619, a genome-scale metabolic model of Staphylococcus aureus subsp. aureus N315. It holds 1 reaction and 1 gene.
The model file names no subsystems; reactions are grouped by the subsystem or pathway that their identifiers have in BiGG, VMH, KEGG or MetaCyc, so a group may be only a fragment of its pathway.

reaction | equation | compartment | EC | gene rule | PMID
SQLS: Squalene synthase | 2 Farnesyl diphosphate + H+ + NADPH => NADP+ + 2 Diphosphate + Squalene | cytosol | 2.5.1.21 | SA2348 | -